One subsystem of filtered-Reactions.tbl (DriesClose/Validation-PaRMMoSaHN), a genome-scale metabolic model of an organism or community that the file does not name: 18 reactions and 5 genes.

- Phosphate + Adenosine <-> Adenine + Ribose 1-phosphate in the cytosol. Adenosine:phosphate alpha-D-ribosyltransferase (EC 2.4.2.1), encoded by OCPOBL_14015 or OCPOBL_15865.
- PRPP + Adenine -> H+ + AMP + PPi in the cytosol. AMP:diphosphate phospho-D-ribosyltransferase (EC 2.4.2.8), encoded by OCPOBL_10820 or OCPOBL_27605.
- Phosphate + Deoxyadenosine <-> Adenine + deoxyribose-1-phosphate in the cytosol. Deoxyadenosine:orthophosphate ribosyltransferase (EC 2.4.2.1), encoded by OCPOBL_14015 or OCPOBL_15865.
- Phosphate + Deoxyguanosine <-> Guanine + deoxyribose-1-phosphate in the cytosol. Deoxyguanosine:orthophosphate ribosyltransferase (EC 2.4.2.1), encoded by OCPOBL_14015 or OCPOBL_15865.
- PRPP + Guanine -> H+ + PPi + GMP in the cytosol. GMP:diphosphate 5-phospho-alpha-D-ribosyltransferase (EC 2.4.2.22), encoded by OCPOBL_10820 or OCPOBL_27605 or OCPOBL_27870.
- Phosphate + Guanosine <-> Ribose 1-phosphate + Guanine in the cytosol. guanosine:phosphate alpha-D-ribosyltransferase (EC 2.4.2.1), encoded by OCPOBL_14015 or OCPOBL_15865.
- Phosphate + Inosine <-> Ribose 1-phosphate + HYXN in the cytosol. inosine:phosphate alpha-D-ribosyltransferase (EC 2.4.2.1), encoded by OCPOBL_14015 or OCPOBL_15865.
- PRPP + HYXN -> H+ + PPi + IMP in the cytosol. IMP:diphosphate phospho-D-ribosyltransferase (EC 2.4.2.8), encoded by OCPOBL_27605.
- Phosphate + Deoxyinosine <-> HYXN + deoxyribose-1-phosphate in the cytosol. Deoxyinosine:orthophosphate ribosyltransferase (EC 2.4.2.1), encoded by OCPOBL_14015 or OCPOBL_15865.
- Phosphate + Deoxyuridine <-> Uracil + deoxyribose-1-phosphate in the cytosol. deoxyuridine:orthophosphate 2-deoxy-D-ribosyltransferase (EC 2.4.2.1), encoded by OCPOBL_14015 or OCPOBL_15865.
- Phosphate + Nebularine <-> Ribose 1-phosphate + Purine in the cytosol. purine-nucleoside:phosphate ribosyltransferase (EC 2.4.2.1), encoded by OCPOBL_14015 or OCPOBL_15865.
- Phosphate + N-Ribosylnicotinamide -> H+ + Ribose 1-phosphate + Nicotinamide in the cytosol. N-Ribosylnicotinamide:orthophosphate ribosyltransferase (EC 2.4.2.1), encoded by OCPOBL_14015 or OCPOBL_15865.
- Phosphate + Nicotinate D-ribonucleoside -> H+ + Ribose 1-phosphate + Niacin in the cytosol. Nicotinate D-ribonucleoside:orthophosphate ribosyltransferase (EC 2.4.2.1), encoded by OCPOBL_14015 or OCPOBL_15865.
- Phosphate + Xanthosine -> Ribose 1-phosphate + XAN in the cytosol. Xanthosine:orthophosphate ribosyltransferase (EC 2.4.2.1), encoded by OCPOBL_14015 or OCPOBL_15865.
- PRPP + XAN -> H+ + PPi + XMP in the cytosol. XMP:pyrophosphate phosphoribosyltransferase (EC 2.4.2.22), encoded by OCPOBL_27605 or OCPOBL_27870.
- PRPP + Mercaptopurine <-> PPi + 6-Thioinosine 5'-monophosphate in the cytosol. 6-thioinosine 5'-monophosphate:diphosphate phospho-D-ribosyltransferase (EC 2.4.2.8), encoded by OCPOBL_27605.
- PRPP + 6-Methylmercaptopurine -> PPi + 6-Methylthioinosine-5'-monophosphate in the cytosol. 6-methylthiopurine 5'-monophosphate ribonucleotide:diphosphate phospho-D-ribosyltransferase (EC 2.4.2.8), encoded by OCPOBL_27605.
- PRPP + Thioguanine <-> PPi + 6-Thioguanosine monophosphate in the cytosol. 6-thioguanosine monophosphate:diphosphate phospho-D-ribosyltransferase (EC 2.4.2.8), encoded by OCPOBL_27605.

Subsystem: guanine and guanosine salvage